Pathway: Chlorocyclohexane and chlorobenzene degradation - Azoarcus sp. DN11
KEGG pathway azd00361
Organism: Azoarcus sp. DN11 (Prokaryotes > Bacteria > Betaproteobacteria > Azoarcus)
The steps and any description are KEGG's general ones. This genome's genes are matched to them by orthology.
Class: Metabolism > Xenobiotics biodegradation and metabolism

[Benzene degradation, benzene => catechol (module M00548, complete in this genome)]
1. Benzene => Phenol. Benzene + Oxygen + NADH + H+ <=> Phenol + NAD+ + H2O (R10042, EC 1.14.13.244). Catalysed by phenol/toluene 2-monooxygenase (NADH) P3/A3: CDA09_10420, CDA09_10265; phenol/toluene 2-monooxygenase (NADH) P1/A1: CDA09_10410, CDA09_10255; phenol/toluene 2-monooxygenase (NADH) P2/A2: CDA09_10415, CDA09_10260; phenol/toluene 2-monooxygenase (NADH) P4/A4: CDA09_10425, CDA09_10270; phenol/toluene 2-monooxygenase (NADH) P5/A5: CDA09_10430, CDA09_10275; phenol/toluene 2-monooxygenase (NADH) P0/A0: CDA09_10405, CDA09_10250.
2. Phenol => Catechol. Phenol + Oxygen + NADH + H+ <=> Catechol + NAD+ + H2O (R10043, EC 1.14.13.244). Catalysed by phenol/toluene 2-monooxygenase (NADH) P3/A3: CDA09_10420, CDA09_10265; phenol/toluene 2-monooxygenase (NADH) P1/A1: CDA09_10410, CDA09_10255; phenol/toluene 2-monooxygenase (NADH) P2/A2: CDA09_10415, CDA09_10260; phenol/toluene 2-monooxygenase (NADH) P4/A4: CDA09_10425, CDA09_10270; phenol/toluene 2-monooxygenase (NADH) P5/A5: CDA09_10430, CDA09_10275; phenol/toluene 2-monooxygenase (NADH) P0/A0: CDA09_10405, CDA09_10250.

[Further reactions]
  Chloroacetic acid => Glycolate. Chloroacetic acid + H2O <=> Glycolate + Hydrochloric acid (R05287, EC 3.8.1.2). Catalysed by 2-haloacid dehalogenase: CDA09_10635, CDA09_03545.
  3-Chlorocatechol => 3-Chloro-2-hydroxymuconic semialdehyde. 3-Chlorocatechol + Oxygen <=> 3-Chloro-2-hydroxymuconic semialdehyde (R07827, EC 1.13.11.39). Catalysed by biphenyl-2,3-diol 1,2-dioxygenase: CDA09_21445.
  4-Chlorocatechol => 5-Chloro-2-hydroxymuconic semialdehyde. 4-Chlorocatechol + Oxygen <=> 5-Chloro-2-hydroxymuconic semialdehyde (R05406, EC 1.13.11.2). Catalysed by catechol 2,3-dioxygenase: CDA09_10400, CDA09_10280.

[Modules complete in this genome]
  Benzene degradation, benzene => catechol (M00548)
